# Cardiolipin Biosynthesis CL(18:0/22:6(4Z,7Z,10Z,13Z,16Z,19Z)/16:0/22:5(4Z,7Z,10Z,13Z,16Z)) (SMP0651529)

Organism: Rattus norvegicus
Category: Metabolite Pathway / Metabolic

## Summary
Cardiolipin (CL) is an important component of the inner mitochondrial membrane where it constitutes about 20% of the total lipid composition. It is essential for the optimal function of numerous enzymes that are involved in mitochondrial energy metabolism (Wikipedia). Cardiolipin biosynthesis occurs mainly in the mitochondria, but there also exists an alternative synthesis route for CDP-diacylglycerol that takes place in the endoplasmic reticulum. This second route may supplement this pathway. All membrane-localized enzymes are coloured dark green in the image. First, dihydroxyacetone phosphate (or glycerone phosphate) from glycolysis is used by the cytosolic enzyme glycerol-3-phosphate dehydrogenase [NAD(+)] to synthesize sn-glycerol 3-phosphate. Second, the mitochondrial outer membrane enzyme glycerol-3-phosphate acyltransferase esterifies an acyl-group to the sn-1 position of sn-glycerol 3-phosphate to form 1-acyl-sn-glycerol 3-phosphate (lysophosphatidic acid or LPA). Third, the enzyme 1-acyl-sn-glycerol-3-phosphate acyltransferase converts LPA into phosphatidic acid (PA or 1,2-diacyl-sn-glycerol 3-phosphate) by esterifying an acyl-group to the sn-2 position of the glycerol backbone. PA is then transferred to the inner mitochondrial membrane to continue cardiolipin synthesis. Fourth, magnesium-dependent phosphatidate cytidylyltransferase catalyzes the conversion of PA into CDP-diacylglycerol. Fifth, CDP-diacylglycerol--glycerol-3-phosphate 3-phosphatidyltransferase synthesizes phosphatidylglycerophosphate (PGP). Sixth, phosphatidylglycerophosphatase and protein-tyrosine phosphatase dephosphorylates PGP to form phosphatidylglycerol (PG). Last, cardiolipin synthase catalyzes the synthesis of cardiolipin by transferring a phosphatidyl group from a second CDP-diacylglycerol to PG. It requires a divalent metal cation cofactor.

## References
PMID 15057822, PMID 22673903, PMID 15489334, PMID 15632090